# Fluorobenzoate degradation - Cupriavidus sp. EM10
KEGG pathway cupe00364
Organism: Cupriavidus sp. EM10 (Prokaryotes > Bacteria > Betaproteobacteria > Cupriavidus)
The steps and any description are KEGG's general ones. This genome's genes are matched to them by orthology.
Only part of this genome's gene assignments is listed here.
Class: Metabolism > Xenobiotics biodegradation and metabolism

Reactions:
  2-Fluorobenzoate => 2-Fluorocyclohexadiene-cis,cis-1,2-diol-1-carboxylate. 2-Fluorobenzoate + NADH + H+ + Oxygen <=> 2-Fluorocyclohexadiene-cis,cis-1,2-diol-1-carboxylate + NAD+ (R08100, EC 1.14.12.10). Catalysed by benzoate/toluate 1,2-dioxygenase subunit alpha: benA (KLP38_26745); benzoate/toluate 1,2-dioxygenase subunit beta: benB (KLP38_26740); benzoate/toluate 1,2-dioxygenase reductase component: KLP38_26735.
  2-Fluorobenzoate => 6-Fluorocyclohexadiene-cis,cis-1,2-diol-1-carboxylate. 2-Fluorobenzoate + NADH + H+ + Oxygen <=> 6-Fluorocyclohexadiene-cis,cis-1,2-diol-1-carboxylate + NAD+ (R08101, EC 1.14.12.10). Catalysed by benzoate/toluate 1,2-dioxygenase subunit alpha: benA; benzoate/toluate 1,2-dioxygenase subunit beta: benB; benzoate/toluate 1,2-dioxygenase reductase component: KLP38_26735.
  3-Fluorocatechol => 2-Fluoro-cis,cis-muconate. 3-Fluorocatechol + Oxygen <=> 2-Fluoro-cis,cis-muconate (R08114, EC 1.13.11.1). Catalysed by catechol 1,2-dioxygenase: catA (KLP38_26750).
  5-Fluoromuconolactone => 2-Maleylacetate. 5-Fluoromuconolactone + H2O <=> 2-Maleylacetate + Hydrofluoric acid (R08120, EC 3.1.1.45). Catalysed by carboxymethylenebutenolidase: KLP38_12090.
  4-Fluorocatechol => 3-Fluoro-cis,cis-muconate. 4-Fluorocatechol + Oxygen <=> 3-Fluoro-cis,cis-muconate (R08115, EC 1.13.11.1). Catalysed by catechol 1,2-dioxygenase: catA.
  4-Fluoromuconolactone => 2-Maleylacetate. 4-Fluoromuconolactone + H2O <=> 2-Maleylacetate + Hydrofluoric acid (R08121, EC 3.1.1.45). Catalysed by carboxymethylenebutenolidase: KLP38_12090.
  3-Fluorobenzoate => 3-Fluorocyclohexadiene-cis,cis-1,2-diol-1-carboxylate. 3-Fluorobenzoate + NADH + Oxygen + H+ <=> 3-Fluorocyclohexadiene-cis,cis-1,2-diol-1-carboxylate + NAD+ (R08108, EC 1.14.12.10). Catalysed by benzoate/toluate 1,2-dioxygenase subunit alpha: benA; benzoate/toluate 1,2-dioxygenase subunit beta: benB; benzoate/toluate 1,2-dioxygenase reductase component: KLP38_26735.
  3-Fluorobenzoate => 5-Fluorocyclohexadiene-cis,cis-1,2-diol-1-carboxylate. 3-Fluorobenzoate + NADH + H+ + Oxygen <=> 5-Fluorocyclohexadiene-cis,cis-1,2-diol-1-carboxylate + NAD+ (R08109, EC 1.14.12.10). Catalysed by benzoate/toluate 1,2-dioxygenase subunit alpha: benA; benzoate/toluate 1,2-dioxygenase subunit beta: benB; benzoate/toluate 1,2-dioxygenase reductase component: KLP38_26735.
  4-Fluorobenzoate => 4-Fluorocyclohexadiene-cis,cis-1,2-diol-1-carboxylate. 4-Fluorobenzoate + NADH + H+ + Oxygen <=> 4-Fluorocyclohexadiene-cis,cis-1,2-diol-1-carboxylate + NAD+ (R08110, EC 1.14.12.10). Catalysed by benzoate/toluate 1,2-dioxygenase subunit alpha: benA; benzoate/toluate 1,2-dioxygenase subunit beta: benB; benzoate/toluate 1,2-dioxygenase reductase component: KLP38_26735.
